Ascorbate and aldarate metabolism - Xanthomonas hortorum
KEGG pathway xhr00053
Organism: Xanthomonas hortorum (Prokaryotes > Bacteria > other Gammaproteobacteria > Xanthomonas)
Projected from a reference pathway through KEGG orthologs, so not all of it need apply to this organism.
Class: Metabolism > Carbohydrate metabolism

## UDP-GlcA/GalA biosynthesis, UDP-Glc => UDP-GlcA => UDP-GalA (module M00999, complete in this genome)
1. UDP-glucose => UDP-glucuronate. UDP-glucose + H2O + 2 NAD+ <=> UDP-glucuronate + 2 NADH + 2 H+ (R00286, EC 1.1.1.22). Catalysed by UDPglucose 6-dehydrogenase: XJ27_01080.
2. UDP-glucuronate <=> UDP-D-galacturonate (R01385, EC 5.1.3.6). Catalysed by UDP-glucuronate 4-epimerase: XJ27_13570.

## Further reactions
* L-Gulonate <=> L-Gulono-1,4-lactone. L-Gulono-1,4-lactone + H2O <=> L-Gulonate (R02933, EC 3.1.1.17). Catalysed by gluconolactonase: XJ27_10960, XJ27_14895.
* L-Galactose => L-Galactono-1,4-lactone. L-Galactose + NAD+ <=> L-Galactono-1,4-lactone + NADH + H+ (R07675, EC 1.1.1.122). Catalysed by D-threo-aldose 1-dehydrogenase: XJ27_14635, XJ27_16470.
* D-Glucuronolactone <=> D-Glucarate. D-Glucuronolactone + NAD+ + 2 H2O <=> D-Glucarate + NADH + H+ (R02957, EC 1.2.1.3). Catalysed by aldehyde dehydrogenase (NAD+): XJ27_10985.
* 2,5-Dioxopentanoate <=> 2-Oxoglutarate. 2,5-Dioxopentanoate + NADP+ + H2O <=> 2-Oxoglutarate + NADPH + H+ (R00264, EC 1.2.1.26, 1.2.1.3). Catalysed by aldehyde dehydrogenase (NAD+): XJ27_10985; 2,5-dioxopentanoate dehydrogenase: XJ27_06600.
* L-Arabinono-1,4-lactone <=> L-Arabinonate. L-Arabinono-1,4-lactone + H2O <=> L-Arabinonate (R02526, EC 3.1.1.15). Catalysed by L-arabinonolactonase: XJ27_02225.

## Modules complete in this genome
* UDP-GlcA/GalA biosynthesis, UDP-Glc => UDP-GlcA => UDP-GalA (M00999)
